Galactose metabolism in Saccharomyces cerevisiae S288C
Subsystem of Model Exported from COBRA Toolbox (hongzhonglu/yeast_GEM_multi_omics_analysis), a genome-scale metabolic model of Saccharomyces cerevisiae S288C. It holds 5 reactions and 2 genes.

1. UTP-glucose-1-phosphate uridylyltransferase (r_1084)
   D-glucose 1-phosphate + H+ + UTP <-> diphosphate + UDP-D-glucose  (cytoplasm)
   Genes: YHL012W or UGP1
   Note: MetaNetX ID curated (PR #220)

2. ATP:D-tagatose 6-phosphotransferase (r_4393)
   ATP + D-tagatose -> ADP + H+ + D-tagatofuranose 6-phosphate  (cytoplasm)

3. D-tagatose 6-phosphate 4-epimerase (r_4394)
   D-tagatofuranose 6-phosphate <-> D-fructose 6-phosphate  (cytoplasm)
   Note: added after the Biolog update (PR #149); D-tagatose_C Source

4. a-galactosidase (stachyose) (r_4585)
   H2O + stachyose -> D-galactose + raffinose  (cytoplasm)
   Note: metabolites observed in metabolomics data (PR #156)

5. stachyose synthase (r_4586)
   sucrose + stachyose -> 2 raffinose  (cytoplasm)
   Note: metabolites observed in metabolomics data (PR #156)

Genes: YHL012W, UGP1